33031.0 (lanl/friendlyNets): Histidine metabolism
Organism: Peptoniphilus lacrimalis
5 reactions and 5 genes.
The model file names no subsystems; reactions are grouped by the subsystem or pathway that their identifiers have in BiGG, VMH, KEGG or MetaCyc, so a group may be only a fragment of its pathway.

reaction | equation | compartment | EC | gene rule | PMID
L-histidine ammonia-lyase (urocanate-forming) | L-Histidine → Urocanate + NH3 | cytosol | 4.3.1.3 | SUB57516.1 | -
4,5-Dihydro-4-oxo-5-imidazolepropanoate hydro-lyase | H+ + 4-Imidazolone-5-propanoate ⇌ H2O + Urocanate | cytosol | 4.2.1.49 | SUB57520.1 | -
4-imidazolone-5-propanoate amidohydrolase | 4-Imidazolone-5-propanoate + H2O + H+ → N-Formimino-L-glutamate | cytosol | 3.5.2.7 | SUB57519.1 | -
5-Formiminotetrahydrofolate:L-glutamate N-formiminotransferase | L-Glutamate + 5-Formiminotetrahydrofolate ⇌ Tetrahydrofolate + N-Formimino-L-glutamate | cytosol | 2.1.2.5 | SUB57515.1 or SUB57515.1 | -
N-Formimino-L-glutamate formiminohydrolase | Formamide + L-Glutamate → H2O + N-Formimino-L-glutamate | cytosol | 3.5.3.8 | SUB57899.1 | -